De Novo Triacylglycerol Biosynthesis TG(20:0/20:0/19:0) (SMP0026264, PW027139)

Organism: Homo sapiens
Category: Metabolic

Summary:
A triglyceride (TG, triacylglycerol, TAG, or triacylglyceride) is an ester derived from glycerol and three fatty acids. Triglycerides are the main constituents of body fat in humans and other animals, as well as vegetable fat. They are also present in the blood to enable the bidirectional transference of adipose fat and blood glucose from the liver, and are a major component of human skin oils. (Wikipedia) De novo biosynthesis of triglycerides is also known as the phosphatidic acid pathway, and it is mainly associated with the liver and adipose tissue. All membrane-localized enzymes are coloured dark green in the image. First, dihydroxyacetone phosphate (or glycerone phosphate) from glycolysis is used by the cytosolic enzyme glycerol-3-phosphate dehydrogenase [NAD(+)] to synthesize sn-glycerol 3-phosphate. Second, the mitochondrial outer membrane enzyme glycerol-3-phosphate acyltransferase esterifies an acyl-group to the sn-1 position of sn-glycerol 3-phosphate to form 1-acyl-sn-glycerol 3-phosphate (lysophosphatidic acid or LPA). The next three steps are localized to the endoplasmic reticulum membrane. The enzyme 1-acyl-sn-glycerol-3-phosphate acyltransferase converts LPA into phosphatidic acid (1,2-diacyl-sn-glycerol 3-phosphate) by esterifying an acyl-group to the sn-2 position of the glycerol backbone. Next, magnesium-dependent phosphatidate phosphatase catalyzes the conversion of phosphatidic acid into diacylglycerol. Last, the enzyme diacylglycerol O-acyltransferase synthesizes triacylglycerol from diacylglycerol and a fatty acyl-CoA.

Proteins:
Glycerol-3-phosphate acyltransferase 1, mitochondrial (GPAM, Q9HCL2); Glycerol-3-phosphate dehydrogenase [NAD(+)], cytoplasmic (GPD1, P21695); 1-acyl-sn-glycerol-3-phosphate acyltransferase alpha (AGPAT1, Q99943); Diacylglycerol O-acyltransferase 1 (DGAT1, O75907); Phosphatidate phosphatase LPIN1 (LPIN1, Q14693)

Metabolites:
Coenzyme A; DG(20:0/20:0/0:0); Dihydroxyacetone phosphate; Eicosanoyl-CoA; Glycerol 3-phosphate; Hydrogen Ion; LPA(20:0/0:0); NAD; NADH; Nonadecanoyl-CoA; PA(20:0/20:0); Phosphate; TG(20:0/20:0/19:0); Water

Reactions:
1. NADH + Dihydroxyacetone phosphate + Hydrogen Ion => NAD + Glycerol 3-phosphate; enzyme: Glycerol-3-phosphate dehydrogenase [NAD(+)], cytoplasmic (GPD1)
2. Eicosanoyl-CoA + Glycerol 3-phosphate => Coenzyme A + LPA(20:0/0:0); enzyme: Glycerol-3-phosphate acyltransferase 1, mitochondrial (GPAM)
3. Eicosanoyl-CoA + LPA(20:0/0:0) => Coenzyme A + PA(20:0/20:0); enzyme: 1-acyl-sn-glycerol-3-phosphate acyltransferase alpha (AGPAT1)
4. Water + PA(20:0/20:0) => DG(20:0/20:0/0:0) + Phosphate; enzyme: Phosphatidate phosphatase LPIN1 (LPIN1)
5. Nonadecanoyl-CoA + DG(20:0/20:0/0:0) => Coenzyme A + TG(20:0/20:0/19:0); enzyme: Diacylglycerol O-acyltransferase 1 (DGAT1)

Linked pathways:
Glycolysis via Dihydroxyacetone phosphate

References:
PMID 18238778, PMID 21873652, PMID 16214399, PMID 8944226, PMID 24549054, PMID 7772607, PMID 14702039, PMID 17974005